Organism: Proteus penneri ATCC 35198
Category: Metabolite Pathway / Metabolic
Propagated by homology from SMP0000797

Summary
Taurine enters into the cytoplasm through a taurine ATP-binding cassette (ABC) transporters. Once inside, the enzyme taurine dioxygenase encourages the interaction between taurine, oxoglutaric acid and oxygen resulting in the release of succinic acid, sulfite, aminoacetaldehyde, and carbon dioxide.

Pathway: Taurine Metabolism (SMP0385284)